Path2Models BMID000000141992: Folate biosynthesis
Organism: Mycoplasma hyorhinis GDL-1
6 reactions and 4 genes.
The model assigns no subsystems; reactions are grouped by the KEGG pathway of their KEGG reaction, so a group may be only a fragment of its pathway. Arrows are two-way because the pipeline did not curate directions.

reaction | equation | compartment | EC | gene rule | PMID
dihydrofolate:NAD+ oxidoreductase | H(+) + NADH(2-) + folate ⇌ dihydrofolate(2-) + NAD(+) | intracellular | 1.5.1.3 | MYM_0063 or MYM_0718 | -
5,6,7,8-tetrahydrofolate:NAD+ oxidoreductase | H(+) + NADH(2-) + dihydrofolate(2-) ⇌ (6S)-5,6,7,8-tetrahydrofolate + NAD(+) | intracellular | 1.5.1.3 | MYM_0063 or MYM_0718 | -
5,6,7,8-tetrahydrofolate:NAD+ oxidoreductase | 2 H(+) + 2 NADH(2-) + folate ⇌ (6S)-5,6,7,8-tetrahydrofolate + 2 NAD(+) | intracellular | 1.5.1.3 | MYM_0063 or MYM_0718 | -
5,6,7,8-tetrahydrofolate:NADP+ oxidoreductase | H(+) + dihydrofolate(2-) + NADPH ⇌ NADP(+) + (6S)-5,6,7,8-tetrahydrofolate | intracellular | 1.5.1.3 | MYM_0063 or MYM_0718 or MetaCyc_GJVH_63_MONOMER or MetaCyc_GJVH_718_MONOMER | -
dihydrofolate:NADP+ oxidoreductase | H(+) + NADPH + folate ⇌ dihydrofolate(2-) + NADP(+) | intracellular | 1.5.1.3 | MYM_0063 or MYM_0718 | -
5,6,7,8-tetrahydrofolate:NADP+ oxidoreductase | 2 H(+) + 2 NADPH + folate ⇌ 2 NADP(+) + (6S)-5,6,7,8-tetrahydrofolate | intracellular | 1.5.1.3 | MYM_0063 or MYM_0718 | -

Genes: MYM_0063, MYM_0718, MetaCyc_GJVH_63_MONOMER, MetaCyc_GJVH_718_MONOMER